Pathway: Carbon metabolism - Leclercia sp. W17
KEGG pathway lee01200
Organism: Leclercia sp. W17 (Prokaryotes > Bacteria > Enterobacteria > Leclercia)
Derived from the reference map by orthology, which does not show that the pathway is active here.
Class: Pathway map

Carbon metabolism is the most basic aspect of life. This map presents an overall view of central carbon metabolism, where the number of carbons is shown for each compound denoted by a circle, excluding a cofactor (CoA, CoM, THF, or THMPT) that is replaced by an asterisk. The map contains carbon utilization pathways of glycolysis (map00010), pentose phosphate pathway (map00030), and citrate cycle (map00020), and six known carbon fixation pathways (map00710 and map00720) as well as some pathways of methane metabolism (map00680). The six carbon fixation pathways are: (1) reductive pentose phosphate cycle (Calvin cycle) in plants and cyanobacteria that perform oxygenic photosynthesis, (2) reductive citrate cycle in photosynthetic green sulfur bacteria and some chemolithoautotrophs, (3) 3-hydroxypropionate bi-cycle in photosynthetic green nonsulfur bacteria, two variants of 4-hydroxybutyrate pathways in Crenarchaeota called (4) hydroxypropionate-hydroxybutyrate cycle and (5) dicarboxylate-hydroxybutyrate cycle, and (6) reductive acetyl-CoA pathway in methanogenic bacteria.

Pentose phosphate pathway (Pentose phosphate cycle) (module M00004, complete in this genome)
1. beta-D-Glucose 6-phosphate => D-Glucono-1,5-lactone 6-phosphate. beta-D-Glucose 6-phosphate + NADP+ <=> D-Glucono-1,5-lactone 6-phosphate + NADPH + H+ (R02736, EC 1.1.1.363, 1.1.1.49). Catalysed by glucose-6-phosphate 1-dehydrogenase: zwf (DVA44_09230). Alternatively: beta-D-Glucose 6-phosphate + NAD+ <=> D-Glucono-1,5-lactone 6-phosphate + NADH + H+ (R10907, EC 1.1.1.363). Catalysed by glucose-6-phosphate 1-dehydrogenase: zwf.
2. D-Glucono-1,5-lactone 6-phosphate => 6-Phospho-D-gluconate. D-Glucono-1,5-lactone 6-phosphate + H2O <=> 6-Phospho-D-gluconate (R02035, EC 3.1.1.31). Catalysed by 6-phosphogluconolactonase: DVA44_17020, DVA44_21380.
3. 6-Phospho-D-gluconate => D-Ribulose 5-phosphate. 6-Phospho-D-gluconate + NADP+ <=> D-Ribulose 5-phosphate + CO2 + NADPH + H+ (R01528, EC 1.1.1.44). Catalysed by 6-phosphogluconate dehydrogenase: DVA44_07985. Alternatively: 6-Phospho-D-gluconate + NAD+ <=> D-Ribulose 5-phosphate + CO2 + NADH + H+ (R10221, EC 1.1.1.343). Catalysed by 6-phosphogluconate dehydrogenase: DVA44_07985.
4. D-Ribulose 5-phosphate <=> D-Xylulose 5-phosphate (R01529, EC 5.1.3.1). Catalysed by ribulose-phosphate 3-epimerase: DVA44_01790.
5. From the product of step 3: D-Ribulose 5-phosphate <=> D-Ribose 5-phosphate. D-Ribose 5-phosphate <=> D-Ribulose 5-phosphate (R01056, EC 5.3.1.6). Catalysed by ribose 5-phosphate isomerase A: DVA44_04115.
6. D-Ribose 5-phosphate + D-Xylulose 5-phosphate <=> Sedoheptulose 7-phosphate + D-Glyceraldehyde 3-phosphate. Sedoheptulose 7-phosphate + D-Glyceraldehyde 3-phosphate <=> D-Ribose 5-phosphate + D-Xylulose 5-phosphate (R01641, EC 2.2.1.1). Catalysed by transketolase: tkt (DVA44_04070), DVA44_05255, DVA44_05260, tkt (DVA44_06365), DVA44_18035, DVA44_18040.
7. Sedoheptulose 7-phosphate + D-Glyceraldehyde 3-phosphate <=> D-Erythrose 4-phosphate + D-Fructose 6-phosphate (R08575, EC 2.2.1.2). Catalysed by transaldolase: tal (DVA44_06370), tal (DVA44_20485).
8. D-Erythrose 4-phosphate + D-Xylulose 5-phosphate <=> D-Fructose 6-phosphate + D-Glyceraldehyde 3-phosphate. D-Fructose 6-phosphate + D-Glyceraldehyde 3-phosphate <=> D-Erythrose 4-phosphate + D-Xylulose 5-phosphate (R01067, EC 2.2.1.1). Catalysed by transketolase: tkt, DVA44_05255, DVA44_05260, DVA44_18035, DVA44_18040.
9. D-Fructose 6-phosphate <=> alpha-D-Glucose 6-phosphate. alpha-D-Glucose 6-phosphate <=> D-Fructose 6-phosphate (R13199, EC 5.3.1.9). Catalysed by glucose-6-phosphate isomerase: DVA44_22430.
10. alpha-D-Glucose 6-phosphate <=> beta-D-Glucose 6-phosphate (R02739, EC 5.3.1.9). Catalysed by glucose-6-phosphate isomerase: DVA44_22430.

Glycolysis (Embden-Meyerhof pathway), glucose => pyruvate (module M00001, complete in this genome)
1. alpha-D-Glucose => alpha-D-Glucose 6-phosphate. ATP + alpha-D-Glucose <=> ADP + alpha-D-Glucose 6-phosphate (R01786, EC 2.7.1.2). Catalysed by glucokinase: DVA44_06590.
2. alpha-D-Glucose 6-phosphate <=> D-Fructose 6-phosphate. Reaction R13199 (DVA44_22430), as in step 9 of module M00004.
3. D-Fructose 6-phosphate => D-Fructose 1,6-bisphosphate. ATP + D-Fructose 6-phosphate <=> ADP + D-Fructose 1,6-bisphosphate (R00756, EC 2.7.1.11). Catalysed by 6-phosphofructokinase 1: pfkA (DVA44_23175); 6-phosphofructokinase 2: DVA44_14120.
4. D-Fructose 1,6-bisphosphate <=> Glycerone phosphate + D-Glyceraldehyde 3-phosphate (R01068, EC 4.1.2.13). Catalysed by fructose-bisphosphate aldolase, class II: DVA44_04090, DVA44_22170; fructose-bisphosphate aldolase, class I: DVA44_07680.
5. Glycerone phosphate <=> D-Glyceraldehyde 3-phosphate. D-Glyceraldehyde 3-phosphate <=> Glycerone phosphate (R01015, EC 5.3.1.1). Catalysed by triosephosphate isomerase (TIM): DVA44_23155.
6. D-Glyceraldehyde 3-phosphate <=> 3-Phospho-D-glyceroyl phosphate. D-Glyceraldehyde 3-phosphate + Orthophosphate + NAD+ <=> 3-Phospho-D-glyceroyl phosphate + NADH + H+ (R01061, EC 1.2.1.12). Catalysed by glyceraldehyde 3-phosphate dehydrogenase (phosphorylating): gap (DVA44_11070), DVA44_14355.
7. 3-Phospho-D-glyceroyl phosphate <=> 3-Phospho-D-glycerate. ATP + 3-Phospho-D-glycerate <=> ADP + 3-Phospho-D-glyceroyl phosphate (R01512, EC 2.7.2.3). Catalysed by phosphoglycerate kinase: DVA44_04085.
8. 3-Phospho-D-glycerate <=> 2-Phospho-D-glycerate. 2-Phospho-D-glycerate <=> 3-Phospho-D-glycerate (R01518, EC 5.4.2.11, 5.4.2.12). Catalysed by 2,3-bisphosphoglycerate-dependent phosphoglycerate mutase: DVA44_17085; 2,3-bisphosphoglycerate-independent phosphoglycerate mutase: DVA44_00570; 2,3-bisphosphoglycerate-dependent phosphoglycerate mutase: DVA44_20565.
9. 2-Phospho-D-glycerate <=> Phosphoenolpyruvate. 2-Phospho-D-glycerate <=> Phosphoenolpyruvate + H2O (R00658, EC 4.2.1.11). Catalysed by enolase 1/2/3: DVA44_04745.
10. Phosphoenolpyruvate => Pyruvate. ATP + Pyruvate <=> ADP + Phosphoenolpyruvate (R00200, EC 2.7.1.40). Catalysed by pyruvate kinase: pyk (DVA44_09220), DVA44_13890.

Citrate cycle (TCA cycle, Krebs cycle) (module M00009, complete in this genome)
1. Acetyl-CoA + Oxaloacetate <=> Citrate. Citrate + CoA <=> Acetyl-CoA + H2O + Oxaloacetate (R00351, EC 2.3.3.1). Catalysed by citrate synthase: DVA44_17245.
2. Citrate => Isocitrate. Citrate <=> cis-Aconitate + H2O (R01325, EC 4.2.1.3). Catalysed by aconitate hydratase 2 / 2-methylisocitrate dehydratase: acnB (DVA44_20000); aconitate hydratase A / 2-methylisocitrate dehydratase: acnA (DVA44_10450). Then: Isocitrate <=> cis-Aconitate + H2O (R01900, EC 4.2.1.3). Catalysed by aconitate hydratase 2 / 2-methylisocitrate dehydratase: acnB; aconitate hydratase A / 2-methylisocitrate dehydratase: acnA. Alternatively: Citrate <=> Isocitrate (R01324, EC 4.2.1.3). Catalysed by aconitate hydratase 2 / 2-methylisocitrate dehydratase: acnB; aconitate hydratase A / 2-methylisocitrate dehydratase: acnA.
3. Isocitrate => 2-Oxoglutarate. Isocitrate + NADP+ <=> Oxalosuccinate + NADPH + H+ (R01899, EC 1.1.1.42). Catalysed by isocitrate dehydrogenase: DVA44_14765. Then: Oxalosuccinate <=> 2-Oxoglutarate + CO2 (R00268, EC 1.1.1.42). Catalysed by isocitrate dehydrogenase: DVA44_14765. Alternatively: Isocitrate + NADP+ <=> 2-Oxoglutarate + CO2 + NADPH + H+ (R00267, EC 1.1.1.42). Catalysed by isocitrate dehydrogenase: DVA44_14765.
4. 2-Oxoglutarate + Enzyme N6-(lipoyl)lysine => [Dihydrolipoyllysine-residue succinyltransferase] S-succinyldihydrolipoyllysine. 2-Oxoglutarate + Thiamin diphosphate <=> 3-Carboxy-1-hydroxypropyl-ThPP + CO2 (R00621, EC 1.2.4.2). Catalysed by 2-oxoglutarate dehydrogenase E1 component: sucA (DVA44_17210). Then: 3-Carboxy-1-hydroxypropyl-ThPP + Enzyme N6-(lipoyl)lysine <=> [Dihydrolipoyllysine-residue succinyltransferase] S-succinyldihydrolipoyllysine + Thiamin diphosphate (R03316, EC 1.2.4.2). Catalysed by 2-oxoglutarate dehydrogenase E1 component: sucA. Alternatively: 2-Oxoglutarate + Enzyme N6-(lipoyl)lysine <=> [Dihydrolipoyllysine-residue succinyltransferase] S-succinyldihydrolipoyllysine + CO2 (R01700, EC 1.2.4.2). Catalysed by 2-oxoglutarate dehydrogenase E1 component: sucA.
5. [Dihydrolipoyllysine-residue succinyltransferase] S-succinyldihydrolipoyllysine => Succinyl-CoA + Enzyme N6-(dihydrolipoyl)lysine. Succinyl-CoA + Enzyme N6-(dihydrolipoyl)lysine <=> CoA + [Dihydrolipoyllysine-residue succinyltransferase] S-succinyldihydrolipoyllysine (R02570, EC 2.3.1.61). Catalysed by 2-oxoglutarate dehydrogenase E2 component (dihydrolipoamide succinyltransferase): DVA44_17205.
6. Enzyme N6-(dihydrolipoyl)lysine => Enzyme N6-(lipoyl)lysine. Enzyme N6-(dihydrolipoyl)lysine + NAD+ <=> Enzyme N6-(lipoyl)lysine + NADH + H+ (R07618, EC 1.8.1.4). Catalysed by dihydrolipoyl dehydrogenase: lpdA (DVA44_20020).
7. Succinyl-CoA <=> Succinate. ATP + Succinate + CoA <=> ADP + Orthophosphate + Succinyl-CoA (R00405, EC 6.2.1.5). Catalysed by succinyl-CoA synthetase alpha subunit: DVA44_17195; succinyl-CoA synthetase beta subunit: DVA44_17200.
8. Succinate <=> Fumarate. Quinone + Succinate <=> Hydroquinone + Fumarate (R02164, EC 1.3.5.1). Catalysed by succinate dehydrogenase flavoprotein subunit: DVA44_17225; succinate dehydrogenase iron-sulfur subunit: DVA44_17220; succinate dehydrogenase cytochrome b subunit: DVA44_17235; succinate dehydrogenase membrane anchor subunit: DVA44_17230; succinate dehydrogenase flavoprotein subunit: DVA44_21790; succinate dehydrogenase iron-sulfur subunit: DVA44_21795; succinate dehydrogenase subunit C: DVA44_21800; succinate dehydrogenase subunit D: DVA44_21805.
9. Fumarate <=> (S)-Malate. (S)-Malate <=> Fumarate + H2O (R01082, EC 4.2.1.2). Catalysed by fumarate hydratase, class I: DVA44_13125; fumarate hydratase, class II: fumC (DVA44_13120).
10. (S)-Malate => Oxaloacetate. (S)-Malate + NAD+ <=> Oxaloacetate + NADH + H+ (R00342, EC 1.1.1.37). Catalysed by malate dehydrogenase: DVA44_02500. Alternatively: (S)-Malate + Quinone <=> Oxaloacetate + Hydroquinone (R00361, EC 1.1.5.4). Catalysed by malate dehydrogenase (quinone): mqo (DVA44_07215).

Glyoxylate cycle (module M00012, complete in this genome)
1. Acetyl-CoA + Oxaloacetate <=> Citrate. Reaction R00351 (DVA44_17245), as in step 1 of module M00009.
2. Citrate => cis-Aconitate. Reaction R01325 (acnB, acnA), as in step 2 of module M00009.
3. cis-Aconitate => Isocitrate. Reaction R01900 (acnB, acnA), as in step 2 of module M00009.
4. Isocitrate => Glyoxylate. Isocitrate <=> Succinate + Glyoxylate (R00479, EC 4.1.3.1). Catalysed by isocitrate/methylisocitrate lyase: DVA44_22495.
5. Acetyl-CoA + Glyoxylate <=> (S)-Malate. (S)-Malate + CoA <=> Acetyl-CoA + H2O + Glyoxylate (R00472, EC 2.3.3.9). Catalysed by malate synthase: DVA44_22500.
6. (S)-Malate <=> Oxaloacetate. Reaction R00342 (DVA44_02500), as in step 10 of module M00009.

Entner-Doudoroff pathway, glucose-6P => glyceraldehyde-3P + pyruvate (module M00008, complete in this genome)
1. beta-D-Glucose 6-phosphate => D-Glucono-1,5-lactone 6-phosphate. Reaction R02736 (zwf), as in step 1 of module M00004.
2. D-Glucono-1,5-lactone 6-phosphate => 6-Phospho-D-gluconate. Reaction R02035 (DVA44_17020, DVA44_21380), as in step 2 of module M00004.
3. 6-Phospho-D-gluconate => 2-Dehydro-3-deoxy-6-phospho-D-gluconate. 6-Phospho-D-gluconate <=> 2-Dehydro-3-deoxy-6-phospho-D-gluconate + H2O (R02036, EC 4.2.1.12). Catalysed by phosphogluconate dehydratase: edd (DVA44_09235).
4. 2-Dehydro-3-deoxy-6-phospho-D-gluconate <=> D-Glyceraldehyde 3-phosphate + Pyruvate (R05605, EC 4.1.2.14). Catalysed by 2-dehydro-3-deoxyphosphogluconate aldolase / (4S)-4-hydroxy-2-oxoglutarate aldolase: DVA44_09240.

Glycine cleavage system (module M00621, complete in this genome)
1. Glycine + Lipoylprotein <=> [Protein]-S8-aminomethyldihydrolipoyllysine + CO2 (R03425, EC 1.4.4.2). Catalysed by glycine cleavage system P protein (glycine dehydrogenase): DVA44_04190.
2. [Protein]-S8-aminomethyldihydrolipoyllysine + Tetrahydrofolate <=> Dihydrolipoylprotein + 5,10-Methylenetetrahydrofolate + Ammonia (R04125, EC 2.1.2.10). Catalysed by glycine cleavage system T protein (aminomethyltransferase): gcvT (DVA44_04180).
3. Dihydrolipoylprotein => Lipoylprotein. Dihydrolipoylprotein + NAD+ <=> Lipoylprotein + NADH + H+ (R03815, EC 1.8.1.4). Catalysed by dihydrolipoyl dehydrogenase: lpdA.
4. From the substrate of step 2: Glycine + Tetrahydrofolate => Ammonia + 5,10-Methylenetetrahydrofolate. Glycine + Tetrahydrofolate + NAD+ <=> 5,10-Methylenetetrahydrofolate + Ammonia + CO2 + NADH + H+ (R01221, EC 1.4.1.27). Catalysed by glycine cleavage system P protein (glycine dehydrogenase): DVA44_04190; dihydrolipoyl dehydrogenase: lpdA; glycine cleavage system T protein (aminomethyltransferase): gcvT; glycine cleavage system H protein: gcvH (DVA44_04185).

Serine biosynthesis, glycerate-3P => serine (module M00020, complete in this genome)
1. 3-Phospho-D-glycerate => 3-Phosphonooxypyruvate. 3-Phospho-D-glycerate + NAD+ <=> 3-Phosphonooxypyruvate + NADH + H+ (R01513, EC 1.1.1.95). Catalysed by D-3-phosphoglycerate dehydrogenase / 2-oxoglutarate reductase: DVA44_04125, DVA44_16610.
2. 3-Phosphonooxypyruvate => O-Phospho-L-serine. O-Phospho-L-serine + 2-Oxoglutarate <=> 3-Phosphonooxypyruvate + L-Glutamate (R04173, EC 2.6.1.52). Catalysed by phosphoserine aminotransferase: DVA44_16035.
3. O-Phospho-L-serine => L-Serine. O-Phospho-L-serine + H2O <=> L-Serine + Orthophosphate (R00582, EC 3.1.3.3). Catalysed by phosphoserine phosphatase: DVA44_20605.

Pyruvate oxidation, pyruvate => acetyl-CoA (module M00307, complete in this genome)
1. Pyruvate + Thiamin diphosphate => 2-(alpha-Hydroxyethyl)thiamine diphosphate. Pyruvate + Thiamin diphosphate <=> 2-(alpha-Hydroxyethyl)thiamine diphosphate + CO2 (R00014, EC 1.2.4.1). Catalysed by pyruvate dehydrogenase E1 component: aceE (DVA44_20030).
2. 2-(alpha-Hydroxyethyl)thiamine diphosphate + Enzyme N6-(lipoyl)lysine <=> [Dihydrolipoyllysine-residue acetyltransferase] S-acetyldihydrolipoyllysine + Thiamin diphosphate (R03270, EC 1.2.4.1). Catalysed by pyruvate dehydrogenase E1 component: aceE.
3. [Dihydrolipoyllysine-residue acetyltransferase] S-acetyldihydrolipoyllysine => Acetyl-CoA + Enzyme N6-(dihydrolipoyl)lysine. Acetyl-CoA + Enzyme N6-(dihydrolipoyl)lysine <=> CoA + [Dihydrolipoyllysine-residue acetyltransferase] S-acetyldihydrolipoyllysine (R02569, EC 2.3.1.12). Catalysed by pyruvate dehydrogenase E2 component (dihydrolipoyllysine-residue acetyltransferase): DVA44_20025.
Alternative to steps 1-3: Pyruvate => Acetyl-CoA. Pyruvate + CoA + NAD+ <=> Acetyl-CoA + CO2 + NADH + H+ (R00209, EC 1.2.1.104). Catalysed by pyruvate dehydrogenase E1 component: aceE; dihydrolipoyl dehydrogenase: lpdA; pyruvate dehydrogenase E2 component (dihydrolipoyllysine-residue acetyltransferase): DVA44_20025. Alternatively: 2 Reduced ferredoxin + Acetyl-CoA + CO2 + 2 H+ <=> 2 Oxidized ferredoxin + Pyruvate + CoA (R01196, EC 1.2.7.1). Catalysed by pyruvate-ferredoxin/flavodoxin oxidoreductase: nifJ (DVA44_10800). Alternatively: Pyruvate + CoA + Oxidized flavodoxin <=> Acetyl-CoA + CO2 + Reduced flavodoxin (R10866, EC 1.2.8.1). Catalysed by pyruvate-ferredoxin/flavodoxin oxidoreductase: nifJ.
4. Enzyme N6-(dihydrolipoyl)lysine => Enzyme N6-(lipoyl)lysine. Reaction R07618 (lpdA), as in step 6 of module M00009.

Cysteine biosynthesis, serine => cysteine (module M00021, complete in this genome)
1. L-Serine => O-Acetyl-L-serine. L-Serine + Acetyl-CoA <=> O-Acetyl-L-serine + CoA (R00586, EC 2.3.1.30). Catalysed by serine O-acetyltransferase: DVA44_00595.
2. O-Acetyl-L-serine + Hydrogen sulfide => L-Cysteine. O-Acetyl-L-serine + Hydrogen sulfide <=> L-Cysteine + Acetate (R00897, EC 2.5.1.47). Catalysed by cysteine synthase: cysK (DVA44_06465).

Phosphate acetyltransferase-acetate kinase pathway, acetyl-CoA => acetate (module M00579, complete in this genome)
1. Acetyl-CoA <=> Acetyl phosphate. Acetyl-CoA + Orthophosphate <=> CoA + Acetyl phosphate (R00230, EC 2.3.1.8). Catalysed by phosphate acetyltransferase: DVA44_06910.
2. Acetyl phosphate <=> Acetate. ATP + Acetate <=> ADP + Acetyl phosphate (R00315, EC 2.7.2.1). Catalysed by acetate kinase: DVA44_06915.

Reductive pentose phosphate cycle (Calvin cycle) (module M00165, partly present)
1. CO2 + D-Ribulose 1,5-bisphosphate => 3-Phospho-D-glycerate. Reaction R00024. No gene is listed for this step.
2. 3-Phospho-D-glycerate <=> 3-Phospho-D-glyceroyl phosphate. Reaction R01512 (DVA44_04085), as in step 7 of module M00001.
3. 3-Phospho-D-glyceroyl phosphate <=> D-Glyceraldehyde 3-phosphate. Reaction R01061 (gap, DVA44_14355), as in step 6 of module M00001.
4. D-Glyceraldehyde 3-phosphate <=> Glycerone phosphate. Reaction R01015 (DVA44_23155), as in step 5 of module M00001.
5. D-Glyceraldehyde 3-phosphate + Glycerone phosphate <=> D-Fructose 1,6-bisphosphate. Reaction R01068 (DVA44_04090, DVA44_22170, DVA44_07680), as in step 4 of module M00001.
6. D-Fructose 1,6-bisphosphate => D-Fructose 6-phosphate. D-Fructose 1,6-bisphosphate + H2O <=> D-Fructose 6-phosphate + Orthophosphate (R00762, EC 3.1.3.11). Catalysed by fructose-1,6-bisphosphatase II: glpX (DVA44_23135); fructose-1,6-bisphosphatase I: DVA44_21450.
7. D-Fructose 6-phosphate + D-Glyceraldehyde 3-phosphate <=> D-Erythrose 4-phosphate + D-Xylulose 5-phosphate. Reaction R01067 (tkt, DVA44_05255, DVA44_05260, DVA44_18035, DVA44_18040), as in step 8 of module M00004.
8. D-Erythrose 4-phosphate + Glycerone phosphate => Sedoheptulose 1,7-bisphosphate. Sedoheptulose 1,7-bisphosphate <=> Glycerone phosphate + D-Erythrose 4-phosphate (R01829, EC 4.1.2.13). Catalysed by fructose-bisphosphate aldolase, class II: DVA44_04090, DVA44_22170; fructose-bisphosphate aldolase, class I: DVA44_07680.
9. From the product of step 7: D-Erythrose 4-phosphate + D-Fructose 6-phosphate <=> Sedoheptulose 7-phosphate + D-Glyceraldehyde 3-phosphate. Reaction R08575 (tal), as in step 7 of module M00004.
10. From the product of step 8: Sedoheptulose 1,7-bisphosphate => Sedoheptulose 7-phosphate. Reaction R01845. No gene is listed for this step.
11. Sedoheptulose 7-phosphate + D-Glyceraldehyde 3-phosphate <=> D-Ribose 5-phosphate + D-Xylulose 5-phosphate. Reaction R01641 (tkt, DVA44_05255, DVA44_05260, DVA44_18035, DVA44_18040), as in step 6 of module M00004.
12. D-Ribose 5-phosphate <=> D-Ribulose 5-phosphate. Reaction R01056 (DVA44_04115), as in step 5 of module M00004.
13. From the product of step 11: D-Xylulose 5-phosphate <=> D-Ribulose 5-phosphate. Reaction R01529 (DVA44_01790), as in step 4 of module M00004.
14. D-Ribulose 5-phosphate => D-Ribulose 1,5-bisphosphate. ATP + D-Ribulose 5-phosphate <=> ADP + D-Ribulose 1,5-bisphosphate (R01523, EC 2.7.1.19). Catalysed by phosphoribulokinase: DVA44_01880.

Reductive citrate cycle (Arnon-Buchanan cycle) (module M00173, partly present)
1. Acetyl-CoA <=> Pyruvate. Reaction R01196 (nifJ), as in the alternative to steps 1-3 of module M00307. Alternatively: Reaction R10866 (nifJ), as in the alternative to steps 1-3 of module M00307.
2. Pyruvate => Phosphoenolpyruvate. ATP + Pyruvate + H2O <=> AMP + Phosphoenolpyruvate + Orthophosphate (R00199, EC 2.7.9.2). Catalysed by pyruvate, water dikinase: DVA44_14010.
3. Phosphoenolpyruvate => Oxaloacetate. Orthophosphate + Oxaloacetate <=> H2O + Phosphoenolpyruvate + CO2 (R00345, EC 4.1.1.31). Catalysed by phosphoenolpyruvate carboxylase: DVA44_23030.
4. Oxaloacetate <=> (S)-Malate. Reaction R00342 (DVA44_02500), as in step 10 of module M00009.
5. (S)-Malate <=> Fumarate. Reaction R01082 (DVA44_13125, fumC), as in step 9 of module M00009.
6. Fumarate <=> Succinate. Reaction R02164 (DVA44_17225, DVA44_17220, DVA44_17235, DVA44_17230, DVA44_21790, DVA44_21795, DVA44_21800, DVA44_21805), as in step 8 of module M00009.
7. Succinate <=> Succinyl-CoA. Reaction R00405 (DVA44_17195, DVA44_17200), as in step 7 of module M00009.
8. Succinyl-CoA <=> 2-Oxoglutarate. Reaction R01197. No gene is listed for this step.
9. 2-Oxoglutarate <=> Isocitrate. Reaction R00267 (DVA44_14765), as in step 3 of module M00009.
10. Isocitrate => cis-Aconitate. Reaction R01900 (acnB, acnA), as in step 2 of module M00009.
11. cis-Aconitate => Citrate. Reaction R01325 (acnB, acnA), as in step 2 of module M00009.
12. Citrate => (3S)-Citryl-CoA. Reaction R01322. No gene is listed for this step.
13. (3S)-Citryl-CoA => Oxaloacetate + Acetyl-CoA. Reaction R00354. No gene is listed for this step.

Formaldehyde assimilation, serine pathway (module M00346, partly present)
1. Glycine => L-Serine. 5,10-Methylenetetrahydrofolate + Glycine + H2O <=> Tetrahydrofolate + L-Serine (R00945, EC 2.1.2.1). Catalysed by glycine hydroxymethyltransferase: DVA44_05945.
2. L-Serine => Hydroxypyruvate. Reaction R00588. No gene is listed for this step.
3. Hydroxypyruvate => D-Glycerate. Reaction R01388. No gene is listed for this step.
4. D-Glycerate => 2-Phospho-D-glycerate. D-Glycerate + ATP <=> 2-Phospho-D-glycerate + ADP (R08572, EC 2.7.1.165). Catalysed by glycerate 2-kinase: DVA44_11805.
5. 2-Phospho-D-glycerate <=> Phosphoenolpyruvate. Reaction R00658 (DVA44_04745), as in step 9 of module M00001.
6. Phosphoenolpyruvate => Oxaloacetate. Reaction R00345 (DVA44_23030), as in step 3 of module M00173.
7. Oxaloacetate <=> (S)-Malate. Reaction R00342 (DVA44_02500), as in step 10 of module M00009.
8. (S)-Malate => L-Malyl-CoA. Reaction R01256. No gene is listed for this step.
9. L-Malyl-CoA <=> Glyoxylate. Reaction R00473. No gene is listed for this step.
10. Glyoxylate => Glycine. Reaction R00588. No gene is listed for this step.

Further reactions
Acetyl-CoA => Malonyl-CoA. ATP + Acetyl-CoA + HCO3- <=> ADP + Orthophosphate + Malonyl-CoA (R00742, EC 6.4.1.2). Catalysed by acetyl-CoA carboxylase, biotin carboxylase subunit: accC (DVA44_02375); acetyl-CoA carboxylase carboxyl transferase subunit alpha: accA (DVA44_19710); acetyl-CoA carboxylase carboxyl transferase subunit beta: accD (DVA44_06820); acetyl-CoA carboxylase biotin carboxyl carrier protein: DVA44_02380.
3-Hydroxypropionyl-CoA => Propenoyl-CoA. 3-Hydroxypropionyl-CoA <=> Propenoyl-CoA + H2O (R03045, EC 4.2.1.17). Catalysed by 3-hydroxyacyl-CoA dehydrogenase / enoyl-CoA hydratase / 3-hydroxybutyryl-CoA epimerase: fadJ (DVA44_06730); 3-hydroxyacyl-CoA dehydrogenase / enoyl-CoA hydratase / 3-hydroxybutyryl-CoA epimerase / enoyl-CoA isomerase: fadB (DVA44_22555).
Crotonoyl-CoA <=> (S)-3-Hydroxybutanoyl-CoA. (S)-3-Hydroxybutanoyl-CoA <=> Crotonoyl-CoA + H2O (R03026, EC 4.2.1.17). Catalysed by 3-hydroxyacyl-CoA dehydrogenase / enoyl-CoA hydratase / 3-hydroxybutyryl-CoA epimerase: fadJ; 3-hydroxyacyl-CoA dehydrogenase / enoyl-CoA hydratase / 3-hydroxybutyryl-CoA epimerase / enoyl-CoA isomerase: fadB.
(S)-3-Hydroxybutanoyl-CoA <=> Acetoacetyl-CoA. (S)-3-Hydroxybutanoyl-CoA + NAD+ <=> Acetoacetyl-CoA + NADH + H+ (R01975, EC 1.1.1.35). Catalysed by 3-hydroxyacyl-CoA dehydrogenase / enoyl-CoA hydratase / 3-hydroxybutyryl-CoA epimerase: fadJ; 3-hydroxyacyl-CoA dehydrogenase / enoyl-CoA hydratase / 3-hydroxybutyryl-CoA epimerase / enoyl-CoA isomerase: fadB.
Acetoacetyl-CoA <=> Acetyl-CoA. 2 Acetyl-CoA <=> CoA + Acetoacetyl-CoA (R00238, EC 2.3.1.9). Catalysed by acetyl-CoA C-acetyltransferase: DVA44_04385.
Hydrogen peroxide => Oxygen. 2 Hydrogen peroxide <=> Oxygen + 2 H2O (R00009, EC 1.11.1.6). Catalysed by catalase: DVA44_14165.
(S)-Malate <=> Pyruvate. (S)-Malate + NAD+ <=> Pyruvate + CO2 + NADH + H+ (R00214, EC 1.1.1.38). Catalysed by malate dehydrogenase (oxaloacetate-decarboxylating): DVA44_12055.
Acetate => Acetyl-CoA. ATP + Acetate + CoA <=> AMP + Diphosphate + Acetyl-CoA (R00235, EC 6.2.1.1). Catalysed by acetyl-CoA synthetase: acs (DVA44_22200).
CO2 => Formate. CO2 + Hydrogen <=> Formate (R12754, EC 1.17.98.5). Catalysed by formate dehydrogenase (hydrogenase) / hydrogen-dependent carbon dioxide reductase: DVA44_17840, DVA44_17855, DVA44_22185.
10-Formyltetrahydrofolate => 5,10-Methenyltetrahydrofolate. 5,10-Methenyltetrahydrofolate + H2O <=> 10-Formyltetrahydrofolate + H+ (R01655, EC 3.5.4.9). Catalysed by methylenetetrahydrofolate dehydrogenase (NADP+) / methenyltetrahydrofolate cyclohydrolase: DVA44_18215.
5,10-Methenyltetrahydrofolate => 5,10-Methylenetetrahydrofolate. 5,10-Methylenetetrahydrofolate + NADP+ <=> 5,10-Methenyltetrahydrofolate + NADPH (R01220, EC 1.5.1.5). Catalysed by methylenetetrahydrofolate dehydrogenase (NADP+) / methenyltetrahydrofolate cyclohydrolase: DVA44_18215.
5,10-Methylenetetrahydrofolate => 5-Methyltetrahydrofolate. 5-Methyltetrahydrofolate + NAD+ <=> 5,10-Methylenetetrahydrofolate + NADH + H+ (R07168, EC 1.5.1.54). Catalysed by methylenetetrahydrofolate reductase (NADH): DVA44_23055.
2-Dehydro-3-deoxy-D-gluconate => 2-Dehydro-3-deoxy-6-phospho-D-gluconate. ATP + 2-Dehydro-3-deoxy-D-gluconate <=> ADP + 2-Dehydro-3-deoxy-6-phospho-D-gluconate (R01541, EC 2.7.1.45). Catalysed by 2-dehydro-3-deoxygluconokinase: DVA44_00820, DVA44_01110.
Oxaloacetate => Phosphoenolpyruvate. ATP + Oxaloacetate <=> ADP + Phosphoenolpyruvate + CO2 (R00341, EC 4.1.1.49). Catalysed by phosphoenolpyruvate carboxykinase (ATP): pckA (DVA44_01700).
(S)-Malate <=> Pyruvate + CO2. (S)-Malate + NADP+ <=> Pyruvate + CO2 + NADPH + H+ (R00216, EC 1.1.1.40). Catalysed by malate dehydrogenase (oxaloacetate-decarboxylating)(NADP+): DVA44_06380.
D-Ribose 5-phosphate <=> 5-Phospho-alpha-D-ribose 1-diphosphate. ATP + D-Ribose 5-phosphate <=> AMP + 5-Phospho-alpha-D-ribose 1-diphosphate (R01049, EC 2.7.6.1). Catalysed by ribose-phosphate pyrophosphokinase: DVA44_09790.
(Z)-But-2-ene-1,2,3-tricarboxylate <=> (2S,3R)-3-Hydroxybutane-1,2,3-tricarboxylate. (2S,3R)-3-Hydroxybutane-1,2,3-tricarboxylate <=> (Z)-But-2-ene-1,2,3-tricarboxylate + H2O (R04425, EC 4.2.1.99). Catalysed by aconitate hydratase 2 / 2-methylisocitrate dehydratase: acnB; aconitate hydratase A / 2-methylisocitrate dehydratase: acnA.
Succinate semialdehyde <=> 4-Hydroxybutanoic acid. 4-Hydroxybutanoic acid + NAD+ <=> Succinate semialdehyde + NADH + H+ (R01644, EC 1.1.1.61). Catalysed by 4-hydroxybutyrate dehydrogenase / sulfolactaldehyde 3-reductase: DVA44_23385.
(S)-3-Hydroxybutanoyl-CoA <=> Acetoacetyl-CoA. (S)-3-Hydroxybutanoyl-CoA + NADP+ <=> Acetoacetyl-CoA + NADPH + H+ (R01976, EC 1.1.1.157). Catalysed by 3-hydroxybutyryl-CoA dehydrogenase: paaC (DVA44_10900).
2-Oxoglutarate => Succinyl-CoA. 2-Oxoglutarate + CoA + NAD+ <=> Succinyl-CoA + CO2 + NADH + H+ (R08549, EC 1.2.1.105). Catalysed by 2-oxoglutarate dehydrogenase E1 component: sucA; dihydrolipoyl dehydrogenase: lpdA; 2-oxoglutarate dehydrogenase E2 component (dihydrolipoamide succinyltransferase): DVA44_17205.
alpha-D-Glucose 6-phosphate <=> beta-D-Fructose 6-phosphate (R02740, EC 5.3.1.9). Catalysed by glucose-6-phosphate isomerase: DVA44_22430.
L-Serine => Ammonia + Pyruvate. L-Serine <=> Pyruvate + Ammonia (R00220, EC 4.3.1.17, 4.3.1.19). Catalysed by L-serine dehydratase: DVA44_04660, DVA44_09440; threonine dehydratase: ilvA (DVA44_22895).
Ammonia => Carbamoyl phosphate. ATP + Ammonia + HCO3- <=> ADP + Carbamoyl phosphate + H2O (R00150, EC 2.7.2.2). Catalysed by carbamate kinase: DVA44_05230.
Formate => CO2. Formate + NAD+ <=> H+ + CO2 + NADH (R00519, EC 1.17.1.9). Catalysed by formate dehydrogenase major subunit: DVA44_23310, fdnG (DVA44_23315); formate dehydrogenase iron-sulfur subunit: fdxH (DVA44_23320); formate dehydrogenase subunit gamma: DVA44_23325.
D-Gluconic acid => 6-Phospho-D-gluconate. ATP + D-Gluconic acid <=> ADP + 6-Phospho-D-gluconate (R01737, EC 2.7.1.12). Catalysed by gluconokinase: DVA44_01550.
Formaldehyde => Formate. S-Formylglutathione + H2O <=> Formate + Glutathione (R00527, EC 3.1.2.12). Catalysed by S-formylglutathione hydrolase: fghA (DVA44_07445), fghA (DVA44_23925).
Formaldehyde => Formate. Formaldehyde + NAD+ + H2O <=> Formate + NADH + H+ (R00604, EC 1.2.1.46). Catalysed by glutathione-independent formaldehyde dehydrogenase: DVA44_23970.
Formaldehyde => Formate. S-(Hydroxymethyl)glutathione + NAD+ <=> S-Formylglutathione + NADH + H+ (R06983, EC 1.1.1.284). Catalysed by S-(hydroxymethyl)glutathione dehydrogenase / alcohol dehydrogenase: DVA44_11375, DVA44_23915.

Modules complete in this genome
Serine biosynthesis, glycerate-3P => serine (M00020)
Cysteine biosynthesis, serine => cysteine (M00021)
Citrate cycle, first carbon oxidation, oxaloacetate => 2-oxoglutarate (M00010)
Citrate cycle, second carbon oxidation, 2-oxoglutarate => oxaloacetate (M00011)
Glyoxylate cycle (M00012)
Glycolysis, core module involving three-carbon compounds (M00002)
Pentose phosphate pathway (Pentose phosphate cycle) (M00004)
PRPP biosynthesis, ribose-5P => PRPP (M00005)
Pentose phosphate pathway, oxidative phase, glucose-6P => ribulose-5P (M00006)
Glycolysis (Embden-Meyerhof pathway), glucose => pyruvate (M00001)
Pentose phosphate pathway, non-oxidative phase, fructose-6P => ribose-5P (M00007)
Entner-Doudoroff pathway, glucose-6P => glyceraldehyde-3P + pyruvate (M00008)
Citrate cycle (TCA cycle, Krebs cycle) (M00009)
Glycine cleavage system (M00621)
Phosphate acetyltransferase-acetate kinase pathway, acetyl-CoA => acetate (M00579)
CAM (Crassulacean acid metabolism), dark (M00168)
Pyruvate oxidation, pyruvate => acetyl-CoA (M00307)
